Pathway: Arginine biosynthesis - Serratia sp. JSRIV001
KEGG pathway serv00220
Organism: Serratia sp. JSRIV001 (Prokaryotes > Bacteria > Enterobacteria > Serratia)
The steps and any description are KEGG's general ones. This genome's genes are matched to them by orthology.
Only part of this genome's gene assignments is listed here.
Class: Metabolism > Amino acid metabolism

[Ornithine-ammonia cycle (module M00978, partly present)]
1) Ammonia => L-Glutamine. ATP + L-Glutamate + Ammonia <=> ADP + Orthophosphate + L-Glutamine (R00253, EC 6.3.1.2). Catalysed by glutamine synthetase: glnA (KGP17_26855).
2) L-Glutamine => Carbamoyl phosphate. 2 ATP + L-Glutamine + HCO3- + H2O <=> 2 ADP + Orthophosphate + L-Glutamate + Carbamoyl phosphate (R00575, EC 6.3.5.5). Catalysed by carbamoyl-phosphate synthase large subunit: carB (KGP17_03625); carbamoyl-phosphate synthase small subunit: carA (KGP17_03620).
3) Carbamoyl phosphate => L-Citrulline. Carbamoyl phosphate + L-Ornithine <=> Orthophosphate + L-Citrulline (R01398, EC 2.1.3.3). Catalysed by ornithine carbamoyltransferase: argF (KGP17_02630).
4) L-Citrulline => N-(L-Arginino)succinate. Reaction R01954.
5) N-(L-Arginino)succinate => L-Arginine. N-(L-Arginino)succinate <=> Fumarate + L-Arginine (R01086, EC 4.3.2.1). Catalysed by argininosuccinate lyase: argH (KGP17_26265).
6) L-Arginine => CO2 + Ammonia. Reaction R13308.

[Ornithine biosynthesis, glutamate => ornithine (module M00028, partly present)]
1) L-Glutamate => N-Acetyl-L-glutamate. Acetyl-CoA + L-Glutamate <=> CoA + N-Acetyl-L-glutamate (R00259, EC 2.3.1.1). Catalysed by amino-acid N-acetyltransferase: argA (KGP17_21250).
2) N-Acetyl-L-glutamate => N-Acetyl-L-glutamate 5-phosphate. ATP + N-Acetyl-L-glutamate <=> ADP + N-Acetyl-L-glutamate 5-phosphate (R02649, EC 2.7.2.8). Catalysed by acetylglutamate kinase: argB (KGP17_26275).
3) N-Acetyl-L-glutamate 5-phosphate => N-Acetyl-L-glutamate 5-semialdehyde. N-Acetyl-L-glutamate 5-semialdehyde + Orthophosphate + NADP+ <=> N-Acetyl-L-glutamate 5-phosphate + NADPH + H+ (R03443, EC 1.2.1.38). Catalysed by N-acetyl-gamma-glutamyl-phosphate reductase: argC (KGP17_26280).
4) N-Acetyl-L-glutamate 5-semialdehyde => N-Acetylornithine. Reaction R02283.
5) N-Acetylornithine => L-Ornithine. Reaction R00669 or R02282.

[Further reactions]
  L-Glutamate <=> Ammonia. L-Glutamate + NADP+ + H2O <=> 2-Oxoglutarate + Ammonia + NADPH + H+ (R00248, EC 1.4.1.4). Catalysed by glutamate dehydrogenase (NADP+): gdhA (KGP17_25845).
  L-Arginine <=> L-Citrulline. L-Arginine + H2O <=> L-Citrulline + Ammonia (R00552, EC 3.5.3.6). Catalysed by arginine deiminase: arcA (KGP17_13030).
  L-Glutamine => Ammonia. L-Glutamine + H2O <=> L-Glutamate + Ammonia (R00256, EC 3.5.1.2, 6.3.5.5). Catalysed by glutaminase: glsA (KGP17_19790), glsB (KGP17_22285); carbamoyl-phosphate synthase large subunit: carB; carbamoyl-phosphate synthase small subunit: carA.
  2-Oxoglutarate => L-Glutamate. L-Alanine + 2-Oxoglutarate <=> Pyruvate + L-Glutamate (R00258, EC 2.6.1.2). Catalysed by alanine-synthesizing transaminase: KGP17_18260.
  2-Oxoglutarate => L-Glutamate. L-Aspartate + 2-Oxoglutarate <=> Oxaloacetate + L-Glutamate (R00355, EC 2.6.1.1). Catalysed by aspartate aminotransferase: KGP17_09675.
